Cardiolipin Biosynthesis CL(16:0/18:1(9Z)/20:5(5Z,8Z,11Z,14Z,17Z)/20:5(5Z,8Z,11Z,14Z,17Z)) (SMP0280653)

Organism: Mus musculus
Category: Metabolite Pathway / Metabolic

Summary:
Cardiolipin (CL) is an important component of the inner mitochondrial membrane where it constitutes about 20% of the total lipid composition. It is essential for the optimal function of numerous enzymes that are involved in mitochondrial energy metabolism (Wikipedia). Cardiolipin biosynthesis occurs mainly in the mitochondria, but there also exists an alternative synthesis route for CDP-diacylglycerol that takes place in the endoplasmic reticulum. This second route may supplement this pathway. All membrane-localized enzymes are coloured dark green in the image. First, dihydroxyacetone phosphate (or glycerone phosphate) from glycolysis is used by the cytosolic enzyme glycerol-3-phosphate dehydrogenase [NAD(+)] to synthesize sn-glycerol 3-phosphate. Second, the mitochondrial outer membrane enzyme glycerol-3-phosphate acyltransferase esterifies an acyl-group to the sn-1 position of sn-glycerol 3-phosphate to form 1-acyl-sn-glycerol 3-phosphate (lysophosphatidic acid or LPA). Third, the enzyme 1-acyl-sn-glycerol-3-phosphate acyltransferase converts LPA into phosphatidic acid (PA or 1,2-diacyl-sn-glycerol 3-phosphate) by esterifying an acyl-group to the sn-2 position of the glycerol backbone. PA is then transferred to the inner mitochondrial membrane to continue cardiolipin synthesis. Fourth, magnesium-dependent phosphatidate cytidylyltransferase catalyzes the conversion of PA into CDP-diacylglycerol. Fifth, CDP-diacylglycerol--glycerol-3-phosphate 3-phosphatidyltransferase synthesizes phosphatidylglycerophosphate (PGP). Sixth, phosphatidylglycerophosphatase and protein-tyrosine phosphatase dephosphorylates PGP to form phosphatidylglycerol (PG). Last, cardiolipin synthase catalyzes the synthesis of cardiolipin by transferring a phosphatidyl group from a second CDP-diacylglycerol to PG. It requires a divalent metal cation cofactor.

Reactions among these elements:
1. Dihydroxyacetone phosphate + NADH => Glycerol 3-phosphate + NAD; catalyst: Glycerol-3-phosphate dehydrogenase [NAD(+)], cytoplasmic (Gpd1)
2. LysoPA(16:0/0:0) + Oleoyl-CoA => PA(16:0/18:1(9Z)) + Coenzyme A; catalyst: 1-Acyl-sn-glycerol-3-phosphate acyltransferase epsilon (Agpat5)
3. Cytidine triphosphate + PA(16:0/18:1(9Z)) => Pyrophosphate + CDP-DG(16:0/18:1(9Z)); catalyst: Phosphatidate cytidylyltransferase 2 (Cds2)
4. CDP-DG(16:0/18:1(9Z)) + Glycerol 3-phosphate => PGP(16:0/18:1(9Z)) + Cytidine monophosphate; catalyst: CDP-diacylglycerol--glycerol-3-phosphate 3-phosphatidyltransferase, mitochondrial (Pgs1)

Proteins:
Glycerol-3-phosphate dehydrogenase [NAD(+)], cytoplasmic (Gpd1, P13707); Glycerol-3-phosphate dehydrogenase [NAD(+)], cytoplasmic (Gpd1, Q5DTS5); 1-Acyl-sn-glycerol-3-phosphate acyltransferase epsilon (Agpat5, Q9D1E8); 1-acyl-sn-glycerol-3-phosphate acyltransferase epsilon (Agpat5, Q8CGN6); Phosphatidate cytidylyltransferase 2 (Cds2, Q99L43); Phosphatidate cytidylyltransferase 2 (Cds2, Q6NSU1); CDP-diacylglycerol--glycerol-3-phosphate 3-phosphatidyltransferase, mitochondrial (Pgs1, Q8BHF7); CDP-diacylglycerol--glycerol-3-phosphate 3-phosphatidyltransferase, mitochondrial (Pgs1, Q8R4R7); Phosphatidylglycerophosphatase and protein-tyrosine phosphatase 1 (Ptpmt1, Q66GT5); Phosphatidylglycerophosphatase and protein-tyrosine phosphatase 1 (Ptpmt1, Q9D622); Glycerol-3-phosphate acyltransferase; Cardiolipin synthase

Genes in the diagram:
Gpam, Crls1

Metabolites:
CDP-DG(16:0/18:1(9Z)); CDP-DG(20:5(5Z,8Z,11Z,14Z,17Z)/20:5(5Z,8Z,11Z,14Z,17Z)); CL(16:0/18:1(9Z)/20:5(5Z,8Z,11Z,14Z,17Z)/20:5(5Z,8Z,11Z,14Z,17Z)); Coenzyme A; Cytidine monophosphate; Cytidine triphosphate; Dihydroxyacetone phosphate; Glycerol 3-phosphate; Hydrogen Ion; LysoPA(16:0/0:0); NAD; NADH; Oleoyl-CoA; PA(16:0/18:1(9Z)); PG(16:0/16:0); PGP(16:0/18:1(9Z)); Phosphate; Pyrophosphate; Water

References:
PMID 3027100, PMID 3755721, PMID 3015943, PMID 1721057, PMID 16682971, PMID 16141072